Inorganic Ion Transport and Metabolism in an organism or community that the file does not name
Subsystem of bin8.mdl (vicru93/Community-scale-metabolic-modelling-in-AD), a genome-scale metabolic model of an organism or community that the file does not name. It holds 7 reactions and 24 genes.
The model file names no subsystems; reactions are grouped by the subsystem or pathway that their identifiers have in BiGG, VMH, KEGG or MetaCyc, so a group may be only a fragment of its pathway.

- H2O [cytosol] + ATP [cytosol] + Cd2+ [cytosol] -> ADP [cytosol] + Phosphate [cytosol] + H+ [cytosol] + Cd2+ [extracellular space]. Cadmium-translocating P-type ATPase (EC 3.6.3.3, 3.6.3.46), encoded by bin8_SPAdes_re-assembly_contigs.fa_assembly.RAST.CDS.1496 and bin8_SPAdes_re-assembly_contigs.fa_assembly.RAST.CDS.53.
- H2O [cytosol] + ATP [cytosol] + Phosphate [extracellular space] -> ADP [cytosol] + 2 Phosphate [cytosol] + H+ [cytosol]. phosphate-transporting ATPase (EC 3.6.3.27, 7.3.2.1), encoded by (bin8_SPAdes_re-assembly_contigs.fa_assembly.RAST.CDS.1575_mRNA and bin8_SPAdes_re-assembly_contigs.fa_assembly.RAST.CDS.320_mRNA and bin8_SPAdes_re-assembly_contigs.fa_assembly.RAST.CDS.1575 and bin8_SPAdes_re-assembly_contigs.fa_assembly.RAST.CDS.1161_mRNA and bin8_SPAdes_re-assembly_contigs.fa_assembly.RAST.CDS.1162_mRNA and bin8_SPAdes_re-assembly_contigs.fa_assembly.RAST.CDS.1160 and bin8_SPAdes_re-assembly_contigs.fa_assembly.RAST.CDS.1576 and bin8_SPAdes_re-assembly_contigs.fa_assembly.RAST.CDS.320 and bin8_SPAdes_re-assembly_contigs.fa_assembly.RAST.CDS.1160_mRNA and bin8_SPAdes_re-assembly_contigs.fa_assembly.RAST.CDS.1162 and bin8_SPAdes_re-assembly_contigs.fa_assembly.RAST.CDS.1161 and bin8_SPAdes_re-assembly_contigs.fa_assembly.RAST.CDS.1576_mRNA) or (bin8_SPAdes_re-assembly_contigs.fa_assembly.RAST.CDS.144_mRNA and bin8_SPAdes_re-assembly_contigs.fa_assembly.RAST.CDS.144 and bin8_SPAdes_re-assembly_contigs.fa_assembly.RAST.CDS.123 and bin8_SPAdes_re-assembly_contigs.fa_assembly.RAST.CDS.123_mRNA).
- H2O [cytosol] + ATP [cytosol] + Cu2+ [cytosol] -> ADP [cytosol] + Phosphate [cytosol] + Cu2+ [extracellular space] + H+ [cytosol]. Copper-transporting ATPase (EC 3.6.3.-, 3.6.3.4), encoded by bin8_SPAdes_re-assembly_contigs.fa_assembly.RAST.CDS.1496 and bin8_SPAdes_re-assembly_contigs.fa_assembly.RAST.CDS.53.
- H+ [cytosol] + Na+ [extracellular space] <-> H+ [extracellular space] + Na+ [cytosol]. Proton sodium antiport, encoded by (bin8_SPAdes_re-assembly_contigs.fa_assembly.RAST.CDS.409_mRNA and bin8_SPAdes_re-assembly_contigs.fa_assembly.RAST.CDS.367 and bin8_SPAdes_re-assembly_contigs.fa_assembly.RAST.CDS.409 and bin8_SPAdes_re-assembly_contigs.fa_assembly.RAST.CDS.367_mRNA) or (bin8_SPAdes_re-assembly_contigs.fa_assembly.RAST.CDS.485 and bin8_SPAdes_re-assembly_contigs.fa_assembly.RAST.CDS.485_mRNA).
- H2O [cytosol] + ATP [cytosol] + Hg2+ [cytosol] -> ADP [cytosol] + Phosphate [cytosol] + H+ [cytosol] + Hg2+ [extracellular space]. Mercury (Hg+2) ABC transporter (periplasm), encoded by bin8_SPAdes_re-assembly_contigs.fa_assembly.RAST.CDS.1496 and bin8_SPAdes_re-assembly_contigs.fa_assembly.RAST.CDS.53.
- Enterobactin + fe3 <-> Fe-enterochlin in the extracellular space. enterobactin Fe(III) binding (spontaneous), no gene assigned.
- H+ [extracellular space] + Nitrite [extracellular space] -> Nitrite [cytosol] + H+ [cytosol]. nitrite transport in via proton symport, reversible, no gene assigned.